One subsystem of EMBL GEMs Halomonas campaniensis LS21, a genome-scale metabolic model of Halomonas campaniensis LS21: 3 reactions and 7 genes.
The model file names no subsystems; reactions are grouped by the subsystem or pathway that their identifiers have in BiGG, VMH, KEGG or MetaCyc, so a group may be only a fragment of its pathway.

- Formate [cytosol] + 2 Ferricytochrome c6 [periplasm] => CO2 [cytosol] + H+ [cytosol] + 2 Ferrocytochrome c6 [periplasm]. Formate Dehydrogenase (ferrocytochrome c6) (periplasm), encoded by WP_038486983.1.
- Glycolate + O2 => Glyoxylate + Hydrogen peroxide in the cytosol. Glycolate oxidase (EC 1.1.3.15), encoded by WP_038482825.1 or (WP_038477916.1 and WP_038477919.1 and WP_038477922.1).
- Glyoxylate + H2O + NAD+ => 2 H+ + NADH + Oxalate in the cytosol. Glyoxylate oxidase, encoded by WP_038479718.1 or WP_038481381.1.

Genes: WP_038486983.1, WP_038479718.1, WP_038481381.1, WP_038482825.1, WP_038477916.1, WP_038477919.1, WP_038477922.1

Subsystem: Glyoxylate and dicarboxylate metabolism